One subsystem of Path2Models BMID000000141313, a genome-scale metabolic model of Xanthomonas oryzae pv. oryzae (strain MAFF 311018): 30 reactions and 42 genes.
The model assigns no subsystems; reactions are grouped by the KEGG pathway of their KEGG reaction, so a group may be only a fragment of its pathway. Arrows are two-way because the pipeline did not curate directions.

1. UDP-glucose 4-epimerase, EC 5.1.3.2
   UDP-D-glucose(2-) <=> UDP-alpha-D-galactose  (intracellular)
   Genes: XOO_0710 or MetaCyc_GIX9_476_MONOMER

2. UDP-glucose:alpha-D-galactose-1-phosphate uridylyltransferase, EC 2.7.7.12
   alpha-D-galactose 1-phosphate(2-) + UDP-D-glucose(2-) <=> alpha-D-glucose 1-phosphate(2-) + UDP-alpha-D-galactose  (intracellular)

3. alpha-D-Glucose 1-phosphate 1,6-phosphomutase, EC 5.4.2.10, 5.4.2.2, 5.4.2.5, 5.4.2.6, 5.4.2.8
   alpha-D-glucose 6-phosphate(2-) <=> alpha-D-glucose 1-phosphate(2-)  (intracellular)
   Genes: XOO_0465 or XOO_0725 or MetaCyc_GIX9_738_MONOMER

4. UTP:alpha-D-glucose-1-phosphate uridylyltransferase, EC 2.7.7.9
   H(+) + diphosphate(3-) + UDP-D-glucose(2-) <=> H(+) + UTP (3-) + alpha-D-glucose 1-phosphate(2-)  (intracellular)
   Genes: XOO_2056 or MetaCyc_GIX9_2084_MONOMER

5. ATP:alpha-D-glucose-1-phosphate adenylyltransferase, EC 2.7.7.27
   H(+) + ATP + alpha-D-glucose 1-phosphate(2-) <=> diphosphate(3-) + ADP-D-glucose  (intracellular)
   Genes: MetaCyc_GIX9_734_MONOMER

6. GTP:alpha-D-mannose-1-phosphate guanylyltransferase, EC 2.7.7.13
   H(+) + GTP + alpha-D-mannose 1-phosphate(2-) <=> diphosphate(3-) + GDP-alpha-D-mannose  (intracellular)
   Genes: XOO_0724 or MetaCyc_GIX9_737_MONOMER

7. GDP:D-mannose-1-phosphate guanylyltransferase, EC 2.7.7.22
   H(+) + GDP-alpha-D-mannose + phosphate <=> H(+) + GDP(2-) + alpha-D-mannose 1-phosphate(2-)  (intracellular)
   Genes: XOO_0724

8. D-mannose 6-phosphate 1,6-phosphomutase, EC 5.4.2.8
   alpha-D-mannose 1-phosphate(2-) <=> D-mannopyranose 6-phosphate(2-)  (intracellular)
   Genes: XOO_0465 or XOO_0725 or MetaCyc_GIX9_472_MONOMER

9. D-mannose-6-phosphate aldose-ketose-isomerase, EC 5.3.1.8
   beta-D-fructofuranose 6-phosphate(2-) <=> D-mannopyranose 6-phosphate(2-)  (intracellular)
   Genes: XOO_0724 or MetaCyc_GIX9_737_MONOMER

10. UTP:N-acetyl-alpha-D-glucosamine-1-phosphate uridylyltransferase, EC 2.7.7.23
   H(+) + diphosphate(3-) + UDP-N-acetyl-alpha-D-glucosamine(2-) <=> H(+) + UTP (3-) + N-acetyl-alpha-D-glucosamine 1-phosphate(2-)  (intracellular)
   Genes: XOO_0673 or MetaCyc_GIX9_686_MONOMER

11. Acetyl-CoA:D-glucosamine-1-phosphate N-acetyltransferase, EC 2.3.1.157
   H(+) + CoA + N-acetyl-alpha-D-glucosamine 1-phosphate(2-) <=> acetyl-CoA(4-) + alpha-D-glucosamine 1-phosphate(1-)  (intracellular)
   Genes: XOO_0673 or MetaCyc_GIX9_686_MONOMER

12. acetyl-CoA:D-glucosamine-6-phosphate N-acetyltransferase, EC 2.3.1.4
   H(+) + CoA + N-acetyl-D-glucosamine 6-phosphate <=> acetyl-CoA(4-) + 2-ammonio-2-deoxy-D-glucopyranose 6-phosphate(1-)  (intracellular)
   Genes: XOO_3695

13. L-glutamine:D-fructose-6-phosphate isomerase (deaminating), EC 2.6.1.16
   L-glutamine zwitterion + beta-D-fructofuranose 6-phosphate(2-) <=> 2-ammonio-2-deoxy-D-glucopyranose 6-phosphate(1-) + L-glutamate  (intracellular)
   Genes: XOO_0678 or XOO_3696 or MetaCyc_GIX9_3753_MONOMER or MetaCyc_GIX9_691_MONOMER

14. N-Acetyl-D-glucosamine-6-phosphate amidohydrolase, EC 3.5.1.25
   H2O + N-acetyl-D-glucosamine 6-phosphate <=> acetate + 2-ammonio-2-deoxy-D-glucopyranose 6-phosphate(1-)  (intracellular)
   Genes: XOO_3695 or MetaCyc_GIX9_3752_MONOMER

15. D-Glucosamine 1-phosphate 1,6-phosphomutase, EC 5.4.2.10, 5.4.2.2
   alpha-D-glucosamine 1-phosphate(1-) <=> 2-ammonio-2-deoxy-D-glucopyranose 6-phosphate(1-)  (intracellular)
   Genes: XOO_3077 or MetaCyc_GIX9_3128_MONOMER

16. D-glucosamine-6-phosphate aminohydrolase (ketol isomerizing), EC 3.5.99.6
   H2O + 2-ammonio-2-deoxy-D-glucopyranose 6-phosphate(1-) <=> NH4(+) + beta-D-fructofuranose 6-phosphate(2-)  (intracellular)
   Genes: XOO_0678 or XOO_3696

17. alpha-D-Glucose 6-phosphate ketol-isomerase, EC 5.3.1.9
   beta-D-fructofuranose 6-phosphate(2-) <=> alpha-D-glucose 6-phosphate(2-)  (intracellular)
   Genes: XOO_2242 or MetaCyc_GIX9_2276_MONOMER

18. ATP:alpha-D-glucose 6-phosphotransferase, EC 2.7.1.1, 2.7.1.2
   H(+) + alpha-D-glucose 6-phosphate(2-) + ADP <=> ATP + alpha-D-glucose  (intracellular)
   Genes: XOO_1688 or XOO_2192

19. Polyphosphate:D-glucose 6-phosphotransferase, EC 2.7.1.63
   an oligophosphate + alpha-D-glucose <=> an oligophosphate + alpha-D-glucose 6-phosphate(2-)  (intracellular)
   Genes: XOO_1688 or XOO_2192

20. ATP:D-fructose 6-phosphotransferase, EC 2.7.1.1, 2.7.1.4
   H(+) + ADP + beta-D-fructofuranose 6-phosphate(2-) <=> beta-D-fructofuranose + ATP  (intracellular)
   Genes: XOO_1952 or MetaCyc_GIX9_1978_MONOMER

21. UDP-glucuronate 4-epimerase, EC 5.1.3.6
   UDP-alpha-D-galacturonate <=> UDP-alpha-D-glucuronate(3-)  (intracellular)
   Genes: XOO_0469

22. UDP-glucose:NAD+ 6-oxidoreductase, EC 1.1.1.22
   H2O + UDP-D-glucose(2-) + 2 NAD(+) <=> 3 H(+) + 2 NADH(2-) + UDP-alpha-D-glucuronate(3-)  (intracellular)
   Genes: XOO_1946 or MetaCyc_GIX9_1972_MONOMER

23. UDP-N-acetylmuramate:NADP+ oxidoreductase, EC 1.1.1.158
   H(+) + NADH(2-) + UDP-N-acetyl-3-O-(1-carboxylatovinyl)-alpha-D-glucosamine <=> UDP-N-acetyl-alpha-D-muramate + NAD(+)  (intracellular)
   Genes: XOO_2101

24. R06894, EC 1.1.1.-
   H2O + 2 NAD(+) + UDP-N-acetyl-alpha-D-galactosamine <=> 2 H(+) + H(+) + 2 NADH(2-) + UDP-N-2-acetamido-2-deoxy-alpha-D-glucuronate  (intracellular)
   Genes: XOO_2935

25. UDP-N-acetylmuramate:NADP+ oxidoreductase, EC 1.1.1.158
   H(+) + UDP-N-acetyl-3-O-(1-carboxylatovinyl)-alpha-D-glucosamine + NADPH <=> NADP(+) + UDP-N-acetyl-alpha-D-muramate  (intracellular)
   Genes: XOO_2101 or MetaCyc_GIX9_2129_MONOMER

26. Phosphoenolpyruvate:UDP-N-acetyl-D-glucosamine 1-carboxyvinyl-transferase, EC 2.5.1.7
   UDP-N-acetyl-alpha-D-glucosamine(2-) + phosphoenolpyruvate <=> UDP-N-acetyl-3-O-(1-carboxylatovinyl)-alpha-D-glucosamine + phosphate  (intracellular)
   Genes: XOO_1190 or MetaCyc_GIX9_1214_MONOMER

27. chitobiose N-acetylglucosaminohydrolase, EC 3.2.1.52
   N,N'-diacetylchitobiose + H2O <=> 2 N-acetyl-D-glucosamine  (intracellular)
   Genes: XOO_1684 or XOO_1762 or MetaCyc_GIX9_1710_MONOMER or MetaCyc_GIX9_1788_MONOMER

28. N-acetylmuramate 6-phosphate hydro-lyase (N-acetyl-D-glucosamine 6-phosphate forming), EC 4.2.1.126
   (R)-lactate + N-acetyl-D-glucosamine 6-phosphate <=> N-acetyl-beta-muramate 6-phosphate + H2O  (intracellular)

29. D-xylose xylohydrolase, EC 3.2.1.37
   H2O + 1,4-beta-D-Xylan <=> D-xylose + 1,4-beta-D-Xylan  (intracellular)
   Genes: XOO_4165 or XOO_4277

30. alpha-L-arabinan arabinofuranohydrolase, EC 3.2.1.55
   H2O + Arabinan <=> L-arabinopyranose + Arabinan  (intracellular)
   Genes: XOO_1211 or XOO_4165

Genes: XOO_2242, MetaCyc_GIX9_2276_MONOMER, XOO_0465, XOO_0725, MetaCyc_GIX9_738_MONOMER, XOO_1688, XOO_2192, XOO_2056, MetaCyc_GIX9_2084_MONOMER, XOO_1946, MetaCyc_GIX9_1972_MONOMER, XOO_1952, MetaCyc_GIX9_1978_MONOMER, XOO_0724, MetaCyc_GIX9_737_MONOMER, MetaCyc_GIX9_472_MONOMER, XOO_0710, MetaCyc_GIX9_476_MONOMER, XOO_0678, XOO_3696, MetaCyc_GIX9_3753_MONOMER, MetaCyc_GIX9_691_MONOMER, XOO_4165, XOO_4277, XOO_0469, XOO_0673, MetaCyc_GIX9_686_MONOMER, XOO_3695, MetaCyc_GIX9_3752_MONOMER, XOO_3077, MetaCyc_GIX9_3128_MONOMER, XOO_1190, MetaCyc_GIX9_1214_MONOMER, XOO_2101, MetaCyc_GIX9_2129_MONOMER, XOO_1684, XOO_1762, MetaCyc_GIX9_1710_MONOMER, MetaCyc_GIX9_1788_MONOMER, XOO_2935, XOO_1211, MetaCyc_GIX9_734_MONOMER

Subsystem: Amino sugar and nucleotide sugar metabolism